Vitamin B12 metabolism in Streptococcus sanguinis SK1056
Subsystem of AGORA2 Streptococcus sanguinis SK1056, a genome-scale metabolic model of Streptococcus sanguinis SK1056, version 2.01. It holds 30 reactions and 25 genes.

reaction | equation | compartment | EC | gene rule | PMID
Cobinamide adenyltransferase | ATP + Cobinamide + proton ⇌ Adenosyl cobinamide + triphosphate(5-) | cytosol | 2.5.1.17 | - | -
Adenosyl cobinamide kinase | Adenosyl cobinamide + ATP → Adenosyl cobinamide phosphate + ADP + proton | cytosol | 2.7.1.156 | HMPREF9393_RS06430 | -
Adenosyl cobinamide phosphate guanyltransferase | Adenosyl cobinamide phosphate + GTP + proton → Adenosine-GDP-cobinamide + Diphosphate | cytosol | 2.7.1.156 | 888820.3.1315_35.peg | -
Adenosylcobalamin 5-phosphate synthase | Adenosine-GDP-cobinamide + N1-(alpha-D-ribosyl)-5,6-dimethylbenzimidazole → Adenosylcobalamin + GMP + proton | cytosol | 3.1.3.73 | 888820.3.1314_37.peg | -
Adenosyl cobinamide kinase (GTP) | Adenosyl cobinamide + GTP → Adenosyl cobinamide phosphate + GDP + proton | cytosol | 2.7.1.156 | HMPREF9393_RS06430 | -
precorrin-3B C17-methyltransferase | S-Adenosyl-L-methionine + cobalt-precorrin 3 → S-Adenosyl-L-homocysteine + cobalt-precorrin 4 | cytosol | 2.1.1.131 | 888820.3.1332_9.peg or 888820.3.1333_9.peg | -
S adenosyl L methionine precorrin 1 C methyltransferase | S-Adenosyl-L-methionine + Precorrin 1 ⇌ S-Adenosyl-L-homocysteine + dihydrosirohydrochlorin | cytosol | - | HMPREF9393_RS06505 | -
S adenosyl L methionine uroporphyrinogen III C methyltransferase | S-Adenosyl-L-methionine + Uroporphyrinogen III ⇌ S-Adenosyl-L-homocysteine + proton + Precorrin 1 | cytosol | - | HMPREF9393_RS06505 | -
precorrin-2 C20-methyltransferase | S-Adenosyl-L-methionine + dihydrosirohydrochlorin → S-Adenosyl-L-homocysteine + proton + Precorrin 3 A | cytosol | 2.1.1.130 | 888820.3.1328.peg | -
sirohydrochlorin dehydrogenase (NAD) | dihydrosirohydrochlorin + Nicotinamide adenine dinucleotide → proton + Nicotinamide adenine dinucleotide - reduced + sirohydrochlorin | cytosol | 1.3.1.76, 2.1.1.107 | 888820.3.1321_1.peg or 888820.3.1330_2.peg | -
sirohydrochlorin cobaltochelatase, irreversible | Co2+ + sirohydrochlorin → cobalt-precorrin 2 + proton | cytosol | 4.99.1.3 | 888820.3.1329_3.peg | -
sirohydrochlorin ferrochelatase | Fe2+ + sirohydrochlorin → 3 proton + Siroheme | cytosol | 2.1.1.107, 1.3.1.76, 4.99.1.4 | HMPREF9393_RS06500 | -
Precorrin-5 C1-methyltransferase, step 2 | S-Adenosyl-L-methionine + Cobalt-precorrin-5b → S-Adenosyl-L-homocysteine + cobalt-precorrin 6 | cytosol | - | 888820.3.1337_13.peg | -
precorrin-6A reductase | cobalt-precorrin 6 + proton + Nicotinamide adenine dinucleotide phosphate - reduced → cobalt-dihydro-precorrin 6 + Nicotinamide adenine dinucleotide phosphate | cytosol | 1.3.1.54 | 888820.3.1331_15.peg | -
precorrin-6Y C5,15-methyltransferase (decarboxylating) | 2 S-Adenosyl-L-methionine + cobalt-dihydro-precorrin 6 → 2 S-Adenosyl-L-homocysteine + Carbon dioxide + cobalt-precorrin 8 + proton | cytosol | 2.1.1.132 | 888820.3.1336_21.peg | -
precorrin-8X methylmutase | cobalt-precorrin 8 ⇌ Cobyrinate | cytosol | 5.4.1.2 | 888820.3.1338_24.peg or 888820.3.1339_24.peg | -
Cob(II)yrinate a,c-diamide synthase (glutamine-hydrolysing) | 2 ATP + Cobyrinate + 2 L-glutamine + Water → 2 ADP + Cob(II)yrinate a,c diamide + 2 L-glutamate + proton + Diphosphate | cytosol | 6.3.1.- | 888820.3.1341_27.peg | -
Oxygen Independent coproporphyrinogen-III oxidase | 2 S-Adenosyl-L-methionine + Coproporphyrinogen III → 2 Carbon dioxide + 2 5-Deoxyadenosine + 2 L-methionine + Protoporphyrinogen IX | cytosol | 1.3.99.22 | - | -
protoporphyrinogen oxidase (anaerobic) | 3 Fumarate + Protoporphyrinogen IX → Protoporphyrin + 3 Succinate | cytosol | 1.3.3.4 | - | -
cob(I)yrinic acid a,c-diamide adenosyltransferase | ATP + Cob(I)yrinate a,c diamide + proton → Adenosyl cobyrinate diamide + triphosphate(5-) | cytosol | 2.5.1.17 | 888820.3.1292_31.peg or 888820.3.1322_30.peg | -
adenosylcobyric acid synthase (glutamine-hydrolysing) | Adenosyl cobyrinate diamide + 4 ATP + 4 L-glutamine + 4 Water → adenosyl-cobyric acid + 4 ADP + 4 L-glutamate + 4 proton + 4 hydrogenphosphate | cytosol | 6.3.5.10 | 888820.3.1323.peg | -
adenosylcobinamide-phosphate synthase | adenosyl-cobyric acid + D-1-Aminopropan-2-ol O-phosphate + ATP → Adenosyl cobinamide phosphate + ADP + proton + hydrogenphosphate | cytosol | 6.3.1.10 | 888820.3.1340_33.peg | -
precorrin-3B C17-methyltransferase | S-Adenosyl-L-methionine + Precorrin 3B → S-Adenosyl-L-homocysteine + 3 proton + Precorrin 4 | cytosol | 2.1.1.131 | 888820.3.1332_9.peg or 888820.3.1333_9.peg | -
precorrin-4 C11-methyltransferase | S-Adenosyl-L-methionine + Precorrin 4 → S-Adenosyl-L-homocysteine + proton + Precorrin 5 | cytosol | 2.1.1.133 | 888820.3.1334.peg | -
precorrin-6A reductase | proton + Nicotinamide adenine dinucleotide phosphate - reduced + Precorrin 6A → Nicotinamide adenine dinucleotide phosphate + Precorrin 6B | cytosol | 1.3.1.54 | 888820.3.1331_15.peg | -
precorrin-6Y C5,15-methyltransferase (decarboxylating) | 2 S-Adenosyl-L-methionine + Precorrin 6B → 2 S-Adenosyl-L-homocysteine + Carbon dioxide + 2 proton + Precorrin 8 | cytosol | 2.1.1.132 | 888820.3.1335_17.peg | -
precorrin-8X methylmutase | proton + Precorrin 8 → Hydrogenobyrinate | cytosol | 5.4.1.2 | 888820.3.1338_24.peg or 888820.3.1339_24.peg | -
Hydrogenobyrinate  <=> Hydrogenobyrinate a,c diamide | 2 ATP + 2 L-glutamine + Water + Hydrogenobyrinate → 2 ADP + 2 L-glutamate + proton + Hydrogenobyrinate a,c diamide + Diphosphate | cytosol | 6.3.5.9, 6.3.5.11 | 888820.3.1341_27.peg | -
alpha-ribazole 5-phosphate phosphatase | N1-(5-Phospho-alpha-D-ribosyl)-5,6-dimethylbenzimidazole + Water → hydrogenphosphate + N1-(alpha-D-ribosyl)-5,6-dimethylbenzimidazole | cytosol | 3.1.3.- | HMPREF9393_RS06420 | -
threonine-phosphate decarboxylase | proton + L-Threonine O-3-phosphate → D-1-Aminopropan-2-ol O-phosphate + Carbon dioxide | cytosol | 4.1.1.81 | 888820.3.1295.peg | -

Genes: 888820.3.1315_35.peg, 888820.3.1340_33.peg, 888820.3.1323.peg, HMPREF9393_RS06430, 888820.3.1314_37.peg, 888820.3.1332_9.peg, 888820.3.1333_9.peg, 888820.3.1337_13.peg, 888820.3.1336_21.peg, 888820.3.1331_15.peg, 888820.3.1338_24.peg, 888820.3.1339_24.peg, 888820.3.1292_31.peg, 888820.3.1322_30.peg, 888820.3.1341_27.peg, HMPREF9393_RS06505, 888820.3.1334.peg, 888820.3.1328.peg, 888820.3.1335_17.peg, HMPREF9393_RS06420, 888820.3.1329_3.peg, 888820.3.1321_1.peg, 888820.3.1330_2.peg, HMPREF9393_RS06500, 888820.3.1295.peg